One subsystem of Burkholderia.gladioli_23_model (LanCong07/maize), a genome-scale metabolic model of Burkholderia gladioli: 3 reactions and 3 genes.
The model file names no subsystems; reactions are grouped by the subsystem or pathway that their identifiers have in BiGG, VMH, KEGG or MetaCyc, so a group may be only a fragment of its pathway.

- Betaine aldehyde + FAD + H2O => FADH2 + Glycine betaine + H+ in the cytosol. BEF, encoded by bin2_SPAdes_re_assembly_contigs_fa_163.
- Glycine + H+ + Lipoylprotein S2X => S Aminomethyldihydrolipoylprotein CH6NS2X + CO2 in the cytosol. Glycine-cleavage complex (EC 1.4.4.2), encoded by bin2_SPAdes_re_assembly_contigs_fa_41.
- L-Serine => H+ + Ammonia + Pyruvate in the cytosol. L-serine ammonia-lyase (EC 4.3.1.15, 4.3.1.17, 4.3.1.19), encoded by bin2_SPAdes_re_assembly_contigs_fa_159.

Genes: bin2_SPAdes_re_assembly_contigs_fa_163, bin2_SPAdes_re_assembly_contigs_fa_41, bin2_SPAdes_re_assembly_contigs_fa_159

Subsystem: Glycine, serine and threonine metabolism